One subsystem of Path2Models BMID000000141798, a genome-scale metabolic model of Colwellia psychrerythraea (strain 34H / ATCC BAA-681): 14 reactions and 20 genes.
The model assigns no subsystems; reactions are grouped by the KEGG pathway of their KEGG reaction, so a group may be only a fragment of its pathway. Arrows are two-way because the pipeline did not curate directions.

1. UDP-N-acetylmuramoyl-L-alanyl-D-glutamyl-meso-2,6-diaminoheptanedioate:D-alanyl-D-alanine ligase(ADP-forming), EC 6.3.2.10, 6.3.2.15
   H(+) + UDP-N-acetylmuramoyl-L-alanyl-D-glutamyl-6-carboxy-L-lysyl-D-alanyl-D-alanine + ADP + phosphate <-> UDP-N-acetylmuramoyl-L-alanyl-D-gamma-glutamyl-meso-2,6-diaminoheptanedioate(4-) + ATP + D-alanyl-D-alanine  (intracellular)
   Genes: CPS_4469 or MetaCyc_GI48_4470_MONOMER
   KEGG R04617

2. D-alanine:D-alanine ligase (ADP-forming), EC 6.3.2.4
   H(+) + D-alanyl-D-alanine + ADP + phosphate <-> 2 D-alanine zwitterion + ATP  (intracellular)
   Genes: CPS_4463 or MetaCyc_GI48_4464_MONOMER
   KEGG R01150

3. UDP-N-acetylmuramoyl-L-alanyl-D-glutamyl-L-lysine:alanyl-D-alanine ligase (ADP-forming), EC 6.3.2.10
   H(+) + ADP + UDP-N-acetyl-alpha-D-muramoyl-L-alanyl-gamma-D-glutamyl-L-lysyl-D-alanyl-D-alanine + phosphate <-> ATP + D-alanyl-D-alanine + UDP-N-acetylmuramoyl-L-alanyl-D-gamma-glutamyl-L-lysine(3-)  (intracellular)
   Genes: CPS_4469
   KEGG R04573

4. UDP-N-acetylmuramoyl-L-alanyl-D-glutamate:(L)-meso-2,6-diaminoheptanedioate gamma-ligase (ADP-forming), EC 6.3.2.13
   H(+) + UDP-N-acetylmuramoyl-L-alanyl-D-gamma-glutamyl-meso-2,6-diaminoheptanedioate(4-) + ADP + phosphate <-> ATP + meso-2,6-diaminopimelic acid dizwitterion + UDP-N-acetylmuramoyl-L-alanyl-D-glutamate(4-)  (intracellular)
   Genes: CPS_4470 or MetaCyc_GI48_4471_MONOMER
   KEGG R02788

5. UDP-N-acetylmuramoyl-L-alanine:D-glutamate ligase(ADP-forming), EC 6.3.2.9
   H(+) + ADP + phosphate + UDP-N-acetylmuramoyl-L-alanyl-D-glutamate(4-) <-> UDP-N-acetylmuramoyl-L-alaninate(3-) + ATP + D-glutamate  (intracellular)
   Genes: CPS_4467 or MetaCyc_GI48_4468_MONOMER
   KEGG R02783

6. UDP-N-acetylmuramate:L-alanine ligase (ADP-forming), EC 6.3.2.8
   H(+) + UDP-N-acetylmuramoyl-L-alaninate(3-) + ADP + phosphate <-> ATP + L-alanine zwitterion + UDP-N-acetyl-alpha-D-muramate  (intracellular)
   Genes: CPS_4464 or MetaCyc_GI48_4465_MONOMER
   KEGG R03193

7. UDP-N-acetylmuramate:NADP+ oxidoreductase, EC 1.1.1.158
   H(+) + NADH(2-) + UDP-N-acetyl-3-O-(1-carboxylatovinyl)-alpha-D-glucosamine <-> UDP-N-acetyl-alpha-D-muramate + NAD(+)  (intracellular)
   Genes: CPS_4746
   KEGG R03191

8. UDP-N-acetylmuramate:NADP+ oxidoreductase, EC 1.1.1.158
   H(+) + UDP-N-acetyl-3-O-(1-carboxylatovinyl)-alpha-D-glucosamine + NADPH <-> NADP(+) + UDP-N-acetyl-alpha-D-muramate  (intracellular)
   Genes: CPS_4746 or MetaCyc_GI48_4747_MONOMER
   KEGG R03192

9. undecaprenyl-diphosphate phosphohydrolase, EC 3.6.1.27
   H2O + Undecaprenyl diphosphate <-> H(+) + ditrans,octacis-undecaprenyl phosphate + phosphate  (intracellular)
   Genes: CPS_4342 or MetaCyc_GI48_4343_MONOMER
   KEGG R05627

10. UDPMurAc(oyl-L-Ala-D-gamma-Glu-L-Lys-D-Ala-D-Ala):undecaprenyl-phosphate phospho-N-acetylmuramoyl-pentapeptide-transferase, EC 2.7.8.13
   undecaprenyldiphosphonato-N-acetylmuramoyl-L-alanyl-D-gamma-glutamyl-L-lysyl-D-alanyl-D-alanine + UMP(2-) <-> UDP-N-acetyl-alpha-D-muramoyl-L-alanyl-gamma-D-glutamyl-L-lysyl-D-alanyl-D-alanine + ditrans,octacis-undecaprenyl phosphate  (intracellular)
   Genes: CPS_4468
   KEGG R05629

11. UDP-N-acetylmuramoyl-L-alanyl-gamma-D-glutamyl-meso-2,6-diaminopimeloyl-D-alanyl-D-alanine:undecaprenyl-phosphate phospho-N-acetylmuramoyl-pentapeptide-transferase, EC 2.7.8.13
   UDP-N-acetylmuramoyl-L-alanyl-D-glutamyl-6-carboxy-L-lysyl-D-alanyl-D-alanine + ditrans,octacis-undecaprenyl phosphate <-> N-acetylmuramoyl-L-alanyl-D-glutamyl-meso-2,6-diaminopimelyl-D-alanyl-D-alanine-diphosphoundecaprenol + UMP(2-)  (intracellular)
   Genes: CPS_4468 or MetaCyc_GI48_4469_MONOMER
   KEGG R05630

12. UDP-N-acetyl-D-glucosamine:undecaprenyl-diphospho-N-acetylmuramoyl-L-alanyl-gamma-D-glutamyl-meso-2,6-diaminopimeloyl-D-alanyl-D-alanine 4-beta-N-acetylglucosaminlytransferase, EC 2.4.1.227
   H(+) + N-acetylmuramoyl-L-alanyl-D-glutamyl-meso-2,6-diaminopimelyl-D-alanyl-D-alanine-diphosphoundecaprenyl-N-acetylglucosamine + UDP <-> N-acetylmuramoyl-L-alanyl-D-glutamyl-meso-2,6-diaminopimelyl-D-alanyl-D-alanine-diphosphoundecaprenol + UDP-N-acetyl-alpha-D-glucosamine(2-)  (intracellular)
   Genes: CPS_4465 or MetaCyc_GI48_4466_MONOMER
   KEGG R05032, R06174

13. Phosphoenolpyruvate:UDP-N-acetyl-D-glucosamine 1-carboxyvinyl-transferase, EC 2.5.1.7
   UDP-N-acetyl-alpha-D-glucosamine(2-) + phosphoenolpyruvate <-> UDP-N-acetyl-3-O-(1-carboxylatovinyl)-alpha-D-glucosamine + phosphate  (intracellular)
   Genes: CPS_4530 or MetaCyc_GI48_4531_MONOMER
   KEGG R00660

14. UDP-N-acetyl-D-glucosamine:N-acetyl-alpha-D-muramyl(oyl-L-Ala-gamma-D-Glu-L-Lys-D-Ala-D-Ala)-diphosphoundecaprenol 4-beta-N-acetylglucosaminlytransferase, EC 2.4.1.227
   H(+) + undecaprenyldiphosphonato-N-acetyl-(N-acetylglucosaminyl)muramoyl-L-alanyl-gamma-D-glutamyl-L-lysyl-D-alanyl-D-alanine + UDP <-> undecaprenyldiphosphonato-N-acetylmuramoyl-L-alanyl-D-gamma-glutamyl-L-lysyl-D-alanyl-D-alanine + UDP-N-acetyl-alpha-D-glucosamine(2-)  (intracellular)
   Genes: CPS_4465 or MetaCyc_GI48_4466_MONOMER
   KEGG R05662, R06173

Subsystem: Peptidoglycan biosynthesis